EMBL GEMs Arthrobacter crystallopoietes BAB 32: Cofactor and Prosthetic Group Biosynthesis
Organism: Arthrobacter crystallopoietes BAB 32
116 reactions and 101 genes.
The model file names no subsystems; reactions are grouped by the subsystem or pathway that their identifiers have in BiGG, VMH, KEGG or MetaCyc, so a group may be only a fragment of its pathway.

1. 4-amino-4-deoxychorismate synthase, EC 2.6.1.85
   Chorismate + L-Glutamine -> 4-amino-4-deoxychorismate + L-Glutamate  (cytosol)

2. 4-aminobenzoate synthase, EC 4.1.3.38
   4-amino-4-deoxychorismate -> 4-Aminobenzoate + H+ + Pyruvate  (cytosol)
   Genes: WP_005270046.1

3. Dihydropteroate synthase, EC 2.5.1.15
   4-Aminobenzoate + 6-hydroxymethyl-dihydropterin pyrophosphate -> Dihydropteroate + Diphosphate  (cytosol)
   Genes: WP_005269012.1 or WP_005270322.1

4. Dihydrofolate synthase, EC 6.3.2.17
   ATP + Dihydropteroate + L-Glutamate -> ADP + 7,8-Dihydrofolate + H+ + Phosphate  (cytosol)
   Genes: WP_005267832.1

5. Dihydrofolate reductase, EC 1.5.1.3
   7,8-Dihydrofolate + H+ + NADPH <-> NADP+ + 5,6,7,8-Tetrahydrofolate  (cytosol)
   Genes: WP_005270010.1

6. 1-deoxy-D-xylulose 5-phosphate synthase, EC 2.2.1.7
   Glyceraldehyde 3-phosphate + H+ + Pyruvate -> CO2 + 1-deoxy-D-xylulose 5-phosphate  (cytosol)
   Genes: WP_005270909.1

7. 1-deoxy-D-xylulose reductoisomerase, EC 1.1.1.267
   1-deoxy-D-xylulose 5-phosphate + H+ + NADPH -> 2-C-methyl-D-erythritol 4-phosphate + NADP+  (cytosol)
   Genes: WP_052510845.1

8. 2-C-methyl-D-erythritol 4-phosphate cytidylyltransferase, EC 2.7.7.60
   2-C-methyl-D-erythritol 4-phosphate + CTP + H+ -> 4-(cytidine 5'-diphospho)-2-C-methyl-D-erythritol + Diphosphate  (cytosol)
   Genes: WP_043847804.1

9. 4-(cytidine 5'-diphospho)-2-C-methyl-D-erythritol kinase, EC 2.7.1.148
   4-(cytidine 5'-diphospho)-2-C-methyl-D-erythritol + ATP -> 2-phospho-4-(cytidine 5'-diphospho)-2-C-methyl-D-erythritol + ADP + H+  (cytosol)
   Genes: WP_005269668.1

10. 2-C-methyl-D-erythritol 2,4-cyclodiphosphate synthase, EC 4.6.1.12
   2-phospho-4-(cytidine 5'-diphospho)-2-C-methyl-D-erythritol -> 2-C-methyl-D-erythritol 2,4-cyclodiphosphate + CMP  (cytosol)
   Genes: WP_005275120.1

11. 2C-methyl-D-erythritol 2,4 cyclodiphosphate dehydratase
   2-C-methyl-D-erythritol 2,4-cyclodiphosphate + NADH -> 1-hydroxy-2-methyl-2-(E)-butenyl 4-diphosphate + H2O + NAD+  (cytosol)
   Genes: WP_005273556.1

12. 1-hydroxy-2-methyl-2-(E)-butenyl 4-diphosphate reductase (dmpp), EC 1.17.1.2
   H+ + 1-hydroxy-2-methyl-2-(E)-butenyl 4-diphosphate + NADH -> Dimethylallyl diphosphate + H2O + NAD+  (cytosol)
   Genes: WP_005266643.1 or WP_005267504.1

13. Dimethylallyltranstransferase, EC 2.5.1.1
   Dimethylallyl diphosphate + Isopentenyl diphosphate -> Geranyl diphosphate + Diphosphate  (cytosol)
   Genes: WP_005269138.1 or WP_005270061.1

14. Geranyltranstransferase, EC 2.5.1.10
   Geranyl diphosphate + Isopentenyl diphosphate -> Farnesyl diphosphate + Diphosphate  (cytosol)
   Genes: WP_005266464.1 or WP_005269138.1

15. Heme O synthase, EC 2.5.1.-
   Farnesyl diphosphate + H2O + Protoheme -> Heme O + Diphosphate  (cytosol)

16. Octaprenyl pyrophosphate synthase, EC 2.5.1.90
   Farnesyl diphosphate + 5 Isopentenyl diphosphate -> All-trans-Octaprenyl diphosphate + 5 Diphosphate  (cytosol)
   Genes: WP_005273317.1

17. 1,4-dihydroxy-2-naphthoate octaprenyltransferase
   1,4-Dihydroxy-2-naphthoate + All-trans-Octaprenyl diphosphate -> 2-Demethylmenaquinone 8 + CO2 + H+ + Diphosphate  (cytosol)
   Genes: WP_005268671.1

18. S-adenosylmethione:2-demethylmenaquinone methyltransferase
   2-Demethylmenaquinone 8 + S-Adenosyl-L-methionine -> S-Adenosyl-L-homocysteine + H+ + Menaquinone 8  (cytosol)
   Genes: WP_005266164.1 or WP_005270287.1 or WP_005272854.1

19. L-aspartate oxidase
   L-Aspartate + Menaquinone 8 -> H+ + Iminoaspartate + Menaquinol 8  (cytosol)
   Genes: WP_005269089.1

20. Quinolinate synthase, EC 2.5.1.72
   Dihydroxyacetone phosphate + Iminoaspartate -> 2 H2O + Phosphate + Quinolinate  (cytosol)
   Genes: WP_005269088.1

21. Nicotinate-nucleotide diphosphorylase (carboxylating), EC 2.4.2.19
   2 H+ + 5-Phospho-alpha-D-ribose 1-diphosphate + Quinolinate -> CO2 + Nicotinate D-ribonucleotide + Diphosphate  (cytosol)
   Genes: WP_005268124.1

22. Isopentenyl-diphosphate D-isomerase, EC 5.3.3.2
   Isopentenyl diphosphate <-> Dimethylallyl diphosphate  (cytosol)
   Genes: WP_043847648.1

23. 1-hydroxy-2-methyl-2-(E)-butenyl 4-diphosphate reductase (ipdp), EC 1.17.1.2
   H+ + 1-hydroxy-2-methyl-2-(E)-butenyl 4-diphosphate + NADH -> H2O + Isopentenyl diphosphate + NAD+  (cytosol)
   Genes: WP_005266643.1 or WP_005267504.1

24. Pyridoxine 5'-phosphate synthase
   1-deoxy-D-xylulose 5-phosphate + NAD+ + O-Phospho-4-hydroxy-L-threonine -> CO2 + H+ + 2 H2O + NADH + Pyridoxine 5'-phosphate + Phosphate  (cytosol)

25. Pyridoxine 5'-phosphate oxidase, EC 1.4.3.5
   O2 + Pyridoxine 5'-phosphate -> Hydrogen peroxide + Pyridoxal 5'-phosphate  (cytosol)
   Genes: WP_052510813.1

26. Alanine transaminase
   L-Alanine + Pyridoxal 5'-phosphate -> Pyridoxamine 5'-phosphate + Pyruvate  (cytosol)

27. Pyridoxamine 5'-phosphate oxidase, EC 1.4.3.5
   H2O + O2 + Pyridoxamine 5'-phosphate -> Hydrogen peroxide + Ammonium + Pyridoxal 5'-phosphate  (cytosol)
   Genes: WP_052510813.1

28. Thiazole phosphate synthesis
   ATP + L-Cysteine + 1-deoxy-D-xylulose 5-phosphate + L-Tyrosine -> 4-Methyl-5-(2-phosphoethyl)-thiazole + L-Alanine + AMP + CO2 + H+ + H2O + Diphosphate + 4-Hydroxy-benzyl alcohol  (cytosol)
   Genes: WP_005271861.1 or WP_005271868.1

29. Thiamine-phosphate diphosphorylase, EC 2.5.1.3
   2-Methyl-4-amino-5-hydroxymethylpyrimidine diphosphate + 4-Methyl-5-(2-phosphoethyl)-thiazole + H+ -> Diphosphate + Thiamin monophosphate  (cytosol)
   Genes: WP_005271858.1

30. Thiamine-phosphate kinase, EC 2.7.4.16
   ATP + Thiamin monophosphate -> ADP + Thiamine diphosphate  (cytosol)
   Genes: WP_081608626.1

31. 2-oxoglutarate decarboxylase, EC 4.1.1.71
   2-Oxoglutarate + H+ + Thiamine diphosphate -> CO2 + Succinate semialdehyde-thiamin diphosphate anion  (cytosol)
   Genes: WP_052510749.1

32. 2-succinyl-6-hydroxy-2,4-cyclohexadiene 1-carboxylate synthase
   Isochorismate + Succinate semialdehyde-thiamin diphosphate anion -> 2-Succinyl-6-hydroxy-2,4-cyclohexadiene-1-carboxylate + Pyruvate + Thiamine diphosphate  (cytosol)
   Genes: WP_052510749.1

33. O-succinylbenzoate-CoA synthase, EC 4.2.1.113
   2-Succinyl-6-hydroxy-2,4-cyclohexadiene-1-carboxylate -> H2O + O-Succinylbenzoate  (cytosol)
   Genes: WP_005272225.1 or WP_052510840.1

34. O-succinylbenzoate-CoA ligase, EC 6.2.1.26
   ATP + CoA + O-Succinylbenzoate -> AMP + Diphosphate + O-Succinylbenzoyl-CoA  (cytosol)

35. Naphthoate synthase, EC 4.1.3.36
   O-Succinylbenzoyl-CoA -> CoA + 1,4-Dihydroxy-2-naphthoate  (cytosol)
   Genes: WP_005268672.1

36. Glutamyl-tRNA synthetase, EC 6.1.1.24
   ATP + L-Glutamate + TRNA (Glu) -> AMP + L-Glutamyl-tRNA(Glu) + Diphosphate  (cytosol)
   Genes: WP_005272621.1

37. Glutamyl-tRNA reductase, EC 1.2.1.70
   L-Glutamyl-tRNA(Glu) + H+ + NADPH -> L-Glutamate 1-semialdehyde + NADP+ + TRNA (Glu)  (cytosol)

38. Glutamate-1-semialdehyde aminotransferase, EC 5.4.3.8
   L-Glutamate 1-semialdehyde <-> 5-Amino-4-oxopentanoate  (cytosol)

39. Porphobilinogen synthase, EC 4.2.1.24
   2 5-Amino-4-oxopentanoate -> H+ + 2 H2O + Porphobilinogen  (cytosol)
   Genes: WP_005267265.1

40. Hydroxymethylbilane synthase, EC 4.3.1.8
   H2O + 4 Porphobilinogen -> Hydroxymethylbilane + 4 Ammonium  (cytosol)

41. Uroporphyrinogen-III synthase, EC 4.2.1.75
   Hydroxymethylbilane -> H2O + Uroporphyrinogen III  (cytosol)
   Genes: WP_005267267.1

42. Uroporphyrinogen methyltransferase, EC 2.1.1.107
   2 S-Adenosyl-L-methionine + Uroporphyrinogen III -> 2 S-Adenosyl-L-homocysteine + Dihydrosirohydrochlorin + H+  (cytosol)
   Genes: WP_005267829.1

43. Sirohydrochlorin dehydrogenase (NAD), EC 1.3.1.76
   Dihydrosirohydrochlorin + NAD+ -> H+ + NADH + Sirohydrochlorin  (cytosol)
   Genes: WP_005267829.1

44. Sirohydrochlorin ferrochelatase, EC 4.99.1.4
   Fe2+ + Sirohydrochlorin -> 3 H+ + Siroheme  (cytosol)
   Genes: WP_005267829.1

45. SHCHD3
   Dihydrosirohydrochlorin + NAD+ -> H+ + NADH + Sirohydrochlorin 2  (cytosol)
   Genes: WP_005267829.1

46. Uroporphyrinogen decarboxylase (uroporphyrinogen III), EC 4.1.1.37
   4 H+ + Uroporphyrinogen III -> 4 CO2 + Coproporphyrinogen III  (cytosol)
   Genes: WP_005271881.1

47. Coproporphyrinogen oxidase (O2 required), EC 1.3.3.3
   Coproporphyrinogen III + 2 H+ + O2 -> 2 CO2 + 2 H2O + Protoporphyrinogen IX  (cytosol)
   Genes: WP_005267283.1

48. Protoporphyrinogen oxidase (aerobic), EC 1.3.3.4
   1.5 O2 + Protoporphyrinogen IX -> 3 H2O + Protoporphyrin  (cytosol)
   Genes: WP_005268519.1 or WP_005271883.1

49. Ferrochelatase, EC 4.99.1.1
   Fe2+ + Protoporphyrin -> 2 H+ + Protoheme  (cytosol)
   Genes: WP_052510822.1

50. O-Phospho-4-hydroxy-L-threonine:2-oxoglutarate aminotransferase, EC 2.6.1.52
   L-Glutamate + 2-Oxo-3-hydroxy-4-phosphobutanoate <-> 2-Oxoglutarate + O-Phospho-4-hydroxy-L-threonine  (cytosol)
   Genes: WP_005268360.1

51. 4-Hydroxy-L-threonine synthase, EC 4.2.3.1
   H2O + O-Phospho-4-hydroxy-L-threonine -> 4-Hydroxy-L-threonine + Phosphate  (cytosol)
   Genes: WP_005271209.1

52. 4-Hydroxy-L-threonine kinase, EC 2.7.1
   4-Hydroxy-L-threonine + ATP -> ADP + H+ + O-Phospho-4-hydroxy-L-threonine  (cytosol)

53. S-adenosylmethione:2-demthylmenaquinole methyltransferase (menaquinone 8), EC 2.1.1.163
   2-Demethylmenaquinol 8 + S-Adenosyl-L-methionine -> S-Adenosyl-L-homocysteine + H+ + Menaquinol 8  (cytosol)
   Genes: WP_005268035.1 or WP_005272854.1

54. Aspartate 1-decarboxylase, EC 4.1.1.15
   L-Aspartate + H+ -> Beta-Alanine + CO2  (cytosol)
   Genes: WP_043846478.1 or WP_043846714.1

55. Pantothenate synthase, EC 6.3.2.1
   Beta-Alanine + ATP + (R)-Pantoate -> AMP + H+ + (R)-Pantothenate + Diphosphate  (cytosol)
   Genes: WP_005269005.1

56. Pantothenate kinase, EC 2.7.1.33
   ATP + (R)-Pantothenate -> D-4'-Phosphopantothenate + ADP + H+  (cytosol)
   Genes: WP_005273699.1

57. Phosphopantothenate-cysteine ligase, EC 6.3.2.5
   D-4'-Phosphopantothenate + CTP + L-Cysteine -> N-((R)-4-Phosphopantothenoyl)-L-cysteine + CMP + H+ + Diphosphate  (cytosol)
   Genes: WP_005268285.1

58. Phosphopantothenoylcysteine decarboxylase, EC 4.1.1.36
   N-((R)-4-Phosphopantothenoyl)-L-cysteine + H+ -> CO2 + Pantetheine 4'-phosphate  (cytosol)
   Genes: WP_005268285.1

59. Pantetheine-phosphate adenylyltransferase, EC 2.7.7.3
   ATP + H+ + Pantetheine 4'-phosphate -> Dephospho-CoA + Diphosphate  (cytosol)
   Genes: WP_005268292.1

60. Dephospho-CoA kinase, EC 2.7.1.24
   ATP + Dephospho-CoA -> ADP + CoA + H+  (cytosol)
   Genes: WP_005266650.1

61. L-aspartate oxidase
   L-Aspartate + Ubiquinone-8 -> H+ + Iminoaspartate + Ubiquinol-8  (cytosol)
   Genes: WP_005269089.1

62. L-aspartate oxidase, EC 1.5.99
   L-Aspartate + Fumarate -> H+ + Iminoaspartate + Succinate  (cytosol)
   Genes: WP_005269089.1

63. L-aspartate oxidase, EC 1.4.3.16
   L-Aspartate + O2 -> H+ + Hydrogen peroxide + Iminoaspartate  (cytosol)
   Genes: WP_005269089.1

64. Biotin synthase, EC 2.8.1.6
   Dethiobiotin + 2 Sulfur <-> Biotin + Hydrogen sulfide  (cytosol)
   Genes: WP_005274337.1

65. 3,4-Dihydroxy-2-butanone-4-phosphate synthase, EC 4.1.99.12
   D-Ribulose 5-phosphate -> 3,4-dihydroxy-2-butanone 4-phosphate + Formate + H+  (cytosol)
   Genes: WP_005272535.1 or WP_005272536.1

66. Riboflavin synthase, EC 2.5.1.78
   4-(1-D-Ribitylamino)-5-aminouracil + 3,4-dihydroxy-2-butanone 4-phosphate -> 6,7-Dimethyl-8-(1-D-ribityl)lumazine + 2 H2O + Phosphate  (cytosol)
   Genes: WP_005272531.1 and WP_005272538.1

67. Riboflavin synthase, EC 2.5.1.9
   2 6,7-Dimethyl-8-(1-D-ribityl)lumazine -> 4-(1-D-Ribitylamino)-5-aminouracil + Riboflavin  (cytosol)
   Genes: WP_005272531.1 and WP_005272538.1

68. Riboflavin kinase, EC 2.7.1.26
   ATP + Riboflavin -> ADP + FMN + H+  (cytosol)
   Genes: WP_005268699.1 or WP_043845820.1

69. FMN adenylyltransferase, EC 2.7.7.2
   ATP + FMN + H+ -> FAD + Diphosphate  (cytosol)
   Genes: WP_043845820.1

70. FMN reductase, EC 1.5.1.42
   FMN + H+ + NADH -> Reduced FMN + NAD+  (cytosol)
   Genes: WP_005266765.1 or WP_005268407.1 or WP_043847742.1

71. FMN reductase, EC 1.5.1.39
   FMN + H+ + NADPH -> Reduced FMN + NADP+  (cytosol)
   Genes: WP_005266765.1 or WP_005268407.1

72. Erythrose 4-phosphate dehydrogenase, EC 1.2.1.72
   D-Erythrose 4-phosphate + H2O + NAD+ <-> 4-Phospho-D-erythronate + 2 H+ + NADH  (cytosol)

73. Erythronate 4-phosphate (4per) dehydrogenase, EC 1.1.1.290
   4-Phospho-D-erythronate + NAD+ <-> H+ + NADH + 2-Oxo-3-hydroxy-4-phosphobutanoate  (cytosol)
   Genes: WP_005272833.1

74. FAD reductase, EC 1.5.1.45
   FAD + H+ + NADH -> FADH2 + NAD+  (cytosol)
   Genes: WP_043847285.1

75. Glutathione oxidoreductase, EC 1.8.1.7
   Oxidized glutathione + H+ + NADPH <-> 2 Reduced glutathione + NADP+  (cytosol)
   Genes: WP_005268101.1 or WP_005273944.1

76. Glutathione hydralase (periplasmic), EC 3.4.19, 3.4.19.13
   Reduced glutathione + H2O -> Cys-Gly + L-Glutamate  (periplasm)
   Genes: WP_005268324.1 or WP_043846818.1

77. GTP cyclohydrolase I, EC 3.5.4.16
   GTP + H2O -> 2-Amino-4-hydroxy-6-(erythro-1,2,3-trihydroxypropyl)dihydropteridine triphosphate + Formate + H+  (cytosol)
   Genes: WP_081608540.1

78. Dihydroneopterin triphosphate pyrophosphatase, EC 3.6.1.67
   2-Amino-4-hydroxy-6-(erythro-1,2,3-trihydroxypropyl)dihydropteridine triphosphate + H2O -> Dihydroneopterin monophosphate + H+ + Diphosphate  (cytosol)
   Genes: WP_005266565.1 or WP_005269231.1 or WP_005271080.1

79. Dihydroneopterin monophosphate dephosphorylase, EC 3.6.1.-
   Dihydroneopterin monophosphate + H2O -> Dihydroneopterin + Phosphate  (cytosol)
   Genes: WP_005269231.1 or WP_005271080.1 or WP_005272893.1

80. Dihydroneopterin aldolase reversible, EC 4.1.2.25
   Dihydroneopterin <-> 6-hydroxymethyl dihydropterin + Glycolaldehyde  (cytosol)
   Genes: WP_043846536.1

81. 6-hydroxymethyl-dihydropterin pyrophosphokinase, EC 2.7.6.3
   6-hydroxymethyl dihydropterin + ATP -> 6-hydroxymethyl-dihydropterin pyrophosphate + AMP + H+  (cytosol)
   Genes: WP_005269010.1

82. GTP cyclohydrolase II (25drapp), EC 3.5.4.25
   GTP + 3 H2O -> 2,5-Diamino-6-(ribosylamino)-4-(3H)-pyrimidinone 5'-phosphate + Formate + 2 H+ + Diphosphate  (cytosol)
   Genes: WP_005272536.1

83. Diaminohydroxyphosphoribosylaminopryrimidine deaminase (25drapp), EC 3.5.4.26
   2,5-Diamino-6-(ribosylamino)-4-(3H)-pyrimidinone 5'-phosphate + H+ + H2O -> 5-Amino-6-(5'-phosphoribosylamino)uracil + Ammonium  (cytosol)
   Genes: WP_005272526.1 or WP_005273688.1

84. 5-amino-6-(5-phosphoribosylamino)uracil reductase, EC 1.1.1.193
   5-Amino-6-(5'-phosphoribosylamino)uracil + H+ + NADPH -> 5-Amino-6-(5'-phosphoribitylamino)uracil + NADP+  (cytosol)
   Genes: WP_005270326.1 or WP_005273688.1

85. Pyrimidine phosphatase, EC 3.1.3.-
   5-Amino-6-(5'-phosphoribitylamino)uracil + H2O -> 4-(1-D-Ribitylamino)-5-aminouracil + Phosphate  (cytosol)

86. GTP diphosphokinase, EC 2.7.6.5
   ATP + GTP -> AMP + Guanosine 3'-diphosphate 5'-triphosphate + H+  (cytosol)
   Genes: WP_043845334.1

87. Guanosine 3'-diphosphate 5'-triphosphate 3'-diphosphatase, EC 3.1.7.2
   Guanosine 3'-diphosphate 5'-triphosphate + H2O -> GTP + Diphosphate  (cytosol)
   Genes: WP_005274606.1

88. Guanosine-5'-triphosphate,3'-diphosphate diphosphatase, EC 3.6.1.40
   Guanosine 3'-diphosphate 5'-triphosphate + H2O -> H+ + Phosphate + Guanosine 3',5'-bis(diphosphate)  (cytosol)
   Genes: WP_005274580.1

89. Guanosine-3',5'-bis(diphosphate) 3'-diphosphatase, EC 3.1.7.2
   H2O + Guanosine 3',5'-bis(diphosphate) -> GDP + Diphosphate  (cytosol)
   Genes: WP_005274606.1

90. Hydroxymethylpyrimidine kinase (ATP), EC 2.7.1.49
   4-Amino-5-hydroxymethyl-2-methylpyrimidine + ATP -> 4-Amino-2-methyl-5-phosphomethylpyrimidine + ADP + H+  (cytosol)
   Genes: WP_005267837.1 or WP_005274089.1

91. Phosphomethylpyrimidine kinase, EC 2.7.4.7
   4-Amino-2-methyl-5-phosphomethylpyrimidine + ATP -> 2-Methyl-4-amino-5-hydroxymethylpyrimidine diphosphate + ADP  (cytosol)
   Genes: WP_005267837.1 or WP_005274089.1

92. Isochorismate synthase, EC 5.4.4.2
   Chorismate <-> Isochorismate  (cytosol)
   Genes: WP_005269135.1

93. Isochorismatase, EC 3.3.2.1
   H2O + Isochorismate -> 2,3-Dihydro-2,3-dihydroxybenzoate + Pyruvate  (cytosol)

94. 2,3-dihydro-2,3-dihydroxybenzoate dehydrogenase, EC 1.3.1.28
   2,3-Dihydro-2,3-dihydroxybenzoate + NAD+ <-> 2,3-Dihydroxybenzoate + H+ + NADH  (cytosol)
   Genes: WP_005269051.1

95. 2,3-dihydroxybenzoate adenylate synthase, EC 2.7.7.58
   2,3-Dihydroxybenzoate + ATP + H+ -> (2,3-Dihydroxybenzoyl)adenylate + Diphosphate  (cytosol)

96. Enterochelin synthase
   3 (2,3-Dihydroxybenzoyl)adenylate + 3 L-seryl-AMP -> 6 AMP + Enterochelin + 9 H+  (cytosol)
   Genes: WP_081608528.1

97. Lipoyl(octanoyl) transferase
   H+ + Octanoyl-ACP (n-C8:0ACP) -> Acyl carrier protein + Octanoate (protein bound)  (cytosol)
   Genes: WP_005268982.1

98. Lipoate synthase
   [4Fe-4S] iron-sulfur cluster + 2 S-Adenosyl-L-methionine + H+ + NAD+ + Octanoate (protein bound) -> [2Fe-2S] iron-sulfur cluster + 2 5'-Deoxyadenosine + 2 Fe2+ + Lipoate (protein bound) + 2 L-Methionine + NADH  (cytosol)
   Genes: WP_005268983.1

99. Biotin synthase
   [2Fe-2S] iron-sulfur cluster + S-Adenosyl-L-methionine + Dethiobiotin -> [2Fe-1S] desulfurated iron-sulfur cluster + Biotin + 5'-Deoxyadenosine + H+ + L-Methionine  (cytosol)

100. ISC [2Fe-2S] regeneration
   [2Fe-1S] desulfurated iron-sulfur cluster + IscS with bound sulfur + IscU scaffold protein -> 4 H+ + IscS sulfur acceptor protein + IscU with bound [2Fe-2S] cluster  (cytosol)

101. ISC Cysteine desulfuration
   L-Cysteine + IscS sulfur acceptor protein -> L-Alanine + IscS with bound sulfur  (cytosol)
   Genes: WP_005268125.1

102. ISC [2Fe-2S] Synthesis II
   FADH2 + 2 Fe2+ + 2 IscS with bound sulfur + IscU with bound [2Fe-2S] cluster -> FAD + 6 H+ + 2 IscS sulfur acceptor protein + IscU with two bound [2Fe-2S] clusters  (cytosol)

103. ISC [4Fe-4S] Reduction
   FADH2 + 2 H+ + IscU with two bound [2Fe-2S] clusters -> FAD + IscU with bound [4Fe-4S] cluster  (cytosol)

104. ISC [4Fe-4S] Transfer
   4 H+ + IscU with bound [4Fe-4S] cluster -> [4Fe-4S] iron-sulfur cluster + IscU scaffold protein  (cytosol)

105. ISC [2Fe-2S] Transfer
   4 H+ + IscU with bound [2Fe-2S] cluster -> [2Fe-2S] iron-sulfur cluster + IscU scaffold protein  (cytosol)

106. 5'-deoxyadenosine nuclosidase
   5'-Deoxyadenosine + H2O -> 5'-deoxyribose + Adenine  (cytosol)

107. 3-methyl-2-oxobutanoate hydroxymethyltransferase, EC 2.1.2.11
   3-Methyl-2-oxobutanoate + H2O + 5,10-Methylenetetrahydrofolate -> 2-Dehydropantoate + 5,6,7,8-Tetrahydrofolate  (cytosol)
   Genes: WP_005268991.1

108. 2-dehydropantoate 2-reductase, EC 1.1.1.169
   2-Dehydropantoate + H+ + NADPH -> NADP+ + (R)-Pantoate  (cytosol)
   Genes: WP_043844990.1

109. NAD diphosphatase, EC 3.6.1.9
   H2O + NAD+ -> AMP + 2 H+ + NMN  (cytosol)
   Genes: WP_005268892.1 or WP_005270360.1

110. NMN nucleosidase, EC 3.2.2.14
   H2O + NMN -> H+ + Nicotinamide + Alpha-D-Ribose 5-phosphate  (cytosol)

111. Nicotinamidase, EC 3.5.1.19
   H2O + Nicotinamide -> Nicotinate + Ammonium  (cytosol)
   Genes: WP_005267592.1 or WP_005268546.1

112. NAD kinase, EC 2.7.1.23
   ATP + NAD+ -> ADP + H+ + NADP+  (cytosol)
   Genes: WP_005272023.1

113. NAD nucleosidase, EC 3.5.1.-
   H2O + NAD+ -> ADPribose + H+ + Nicotinamide  (cytosol)

114. NAD synthase (nh3), EC 6.3.1.5
   ATP + Deamino-NAD+ + Ammonium -> AMP + H+ + NAD+ + Diphosphate  (cytosol)
   Genes: WP_005269905.1

115. Ribosylnicotinamide kinase, EC 2.7.1.22
   ATP + N Ribosylnicotinamide C11H15N2O5 -> ADP + H+ + NMN  (cytosol)
   Genes: WP_081608439.1

116. (L-seryl)adenylate synthase
   ATP + H+ + L-Serine <-> Diphosphate + L-seryl-AMP  (cytosol)
   Genes: WP_005266584.1 or WP_005268507.1